O-glycan degradation in Escherichia coli G58 1
Subsystem of AGORA2 Escherichia coli G58 1, a genome-scale metabolic model of Escherichia coli G58 1, version 2.01. It holds 5 reactions and 2 genes.

reaction | equation | compartment | EC | gene rule | PMID
GD1BS: GD1b synthase | CMP-N-acetyl-beta-neuraminate(2-) + ganglioside GM1 <-> CMP + GD1b + H+ | cytosol | - | BE95_RS18850 | -
GD2S: GD2 synthase | N-Acetyl-D-galactosaminyl-1,4-beta-N-acetylneuraminyl-2,3-alpha-D- galactosyl-1,4-beta-D-glucosylceramide + CMP-N-acetyl-beta-neuraminate(2-) <-> CMP + GD2 + H+ | cytosol | - | BE95_RS18850 | -
GQ1S: GQ1 synthase | CMP-N-acetyl-beta-neuraminate(2-) + GT1a <-> CMP + GQ1 + H+ | cytosol | - | BE95_RS18850 | -
GT1BS: GT1b synthase | CMP-N-acetyl-beta-neuraminate(2-) + N-acetylneuraminosyl-D-galactosyl-N-acetyl-D-galactosaminyl-(N-acetylneuraminosyl)-D-galactosyl-D-glucosylceramide dianion <-> CMP + GT1b + H+ | cytosol | - | BE95_RS18850 | -
NEU23: Sialidase, Cytosol (Neu2) | GT1b + H2O -> N-acetylneuraminate + GD1b | cytosol | - | WP_000871462.1 | -